LF_bin_16_pep (JianfengLiu1/Biohydrogen_GEMs_iMeta): Amino acids and related molecules
Organism: an organism or community that the file does not name
7 reactions and 2 genes.
The model file names no subsystems; reactions are grouped by the subsystem or pathway that their identifiers have in BiGG, VMH, KEGG or MetaCyc, so a group may be only a fragment of its pathway.

- D-Alanyl-D-alanine + H2O => 2 D-Alanine in the extracellular space. D alanyl aminopeptidase (EC 3.4.13.22), encoded by LF_bin_16_GM000331.
- (R)-2,3-Dihydroxy-3-methylpentanoate => R 2 Oxo 3 methylpentanoate + H2O in the cytosol. Dihydroxy acid dehydratase  2 3 dihydroxy 3 methylpentanoate, no gene assigned.
- H2O + L-Isoleucine + NAD+ <=> R 2 Oxo 3 methylpentanoate + H+ + NADH + Ammonium in the cytosol. Isoleucine dehydrogenase (EC 1.4.1.20, 1.4.1.9), no gene assigned.
- D-erythro-1-(Imidazol-4-yl)glycerol 3-phosphate => H2O + 3-(Imidazol-4-yl)-2-oxopropyl phosphate in the cytosol. Imidazoleglycerol phosphate dehydratase (EC 4.2.1.19), encoded by LF_bin_16_GM000953.
- Acetyl-CoA + H2O + 2,3,4,5-Tetrahydrodipicolinate <=> N Acetyl L 2 amino 6 oxopimelate + CoA in the cytosol. Tetrahydrodipicolinate acetyltransferase (EC 2.3.1.-, 2.3.1.89), no gene assigned.
- N Acetyl L 2 amino 6 oxopimelate + L-Glutamate => N6 Acetyl LL 2 6 diaminopimelate + 2-Oxoglutarate in the cytosol. Acetyl L L diaminopimelate aminotransferase, no gene assigned.
- N6 Acetyl LL 2 6 diaminopimelate + H2O => LL-2,6-Diaminoheptanedioate + Acetate in the cytosol. N6 acetyl LL 2 6 diaminoheptanedioate amidohydrolase, no gene assigned.